hypotaurine degradation in an organism or community that the file does not name
Subsystem of GCA_900447045.1 (dienerlab/2026_strain_course), a genome-scale metabolic model of an organism or community that the file does not name. It holds 25 reactions and 2 genes.

- H2O + NADP + 2,5-Dioxopentanoate ⇌ 2 H+ + NADPH + 2-Oxoglutarate in the cytosol. 2,5-dioxopentanoate:NADP+ 5-oxidoreductase (EC 1.2.1.3), encoded by UAWH01000005_1_106 or UAWH01000014_1_374.
- H2O + NAD + Acetaldehyde → 2 H+ + NADH + Acetate in the cytosol. Acetaldehyde:NAD+ oxidoreductase (EC 1.2.1.3), encoded by UAWH01000005_1_106 or UAWH01000014_1_374.
- 2 H+ + NADH + beta-Alanine ⇌ H2O + NAD + 3-Aminopropanal in the cytosol. 3-aminopropanal:NAD+ oxidoreductase (EC 1.2.1.3), encoded by UAWH01000005_1_106 or UAWH01000014_1_374.
- H2O + NAD + D-Glyceraldehyde → 2 H+ + NADH + Glycerate in the cytosol. D-Glyceraldehyde:NAD+ oxidoreductase (EC 1.2.1.3), encoded by UAWH01000005_1_106 or UAWH01000014_1_374.
- H2O + NADP + 4-Aminobutanal → 2 H+ + NADPH + GABA in the cytosol. 4-Aminobutyraldehyde:NAD+ oxidoreductase (EC 1.2.1.3), encoded by UAWH01000005_1_106 or UAWH01000014_1_374.
- H2O + NAD + 4-Aminobutanal → 2 H+ + NADH + GABA in the cytosol. 4-aminobutanal:NAD+ 1-oxidoreductase (EC 1.2.1.3), encoded by UAWH01000005_1_106 or UAWH01000014_1_374.
- H2O + NAD + Indoleacetaldehyde ⇌ 2 H+ + NADH + Indoleacetate in the cytosol. Indole-3-acetaldehyde:NAD+ oxidoreductase (EC 1.2.1.3), encoded by UAWH01000005_1_106 or UAWH01000014_1_374.
- H2O + NAD + 2-Propyn-1-al ⇌ 2 H+ + NADH + Propynoate in the cytosol. 2-Propyn-1-al:NAD+ oxidoreductase (EC 1.2.1.3), encoded by UAWH01000005_1_106 or UAWH01000014_1_374.
- 2 H2O + NAD + Glucurone → 3 H+ + NADH + D-Glucarate in the cytosol. D-Glucuronolactone:NAD+ oxidoreductase (EC 1.2.1.3), encoded by UAWH01000005_1_106 or UAWH01000014_1_374.
- H2O + NAD + 4-Trimethylammoniobutanal ⇌ 2 H+ + NADH + gamma-butyrobetaine in the cytosol. 4-Trimethylammoniobutanal:NAD+ 1-oxidoreductase (EC 1.2.1.3), encoded by UAWH01000005_1_106 or UAWH01000014_1_374.
- H2O + NAD + Protocatechuatealdehyde ⇌ 2 H+ + NADH + Homoprotocatechuate in the cytosol. 3,4-Dihydroxyphenylacetaldehyde:NAD+ oxidoreductase (EC 1.2.1.3), encoded by UAWH01000005_1_106 or UAWH01000014_1_374.
- H2O + NAD + 3-Oxo-2-methylpropanoate ⇌ 2 H+ + NADH + Methylmalonate in the cytosol. (S)-Methylmalonate semialdehyde:NAD+ oxidoreductase (EC 1.2.1.3), encoded by UAWH01000005_1_106 or UAWH01000014_1_374.
- H2O + NAD + Imidazole acetaldehyde ⇌ 2 H+ + NADH + 4-Imidazoleacetate in the cytosol. Imidazole acetaldehyde:NAD+ oxidoreductase (EC 1.2.1.3), encoded by UAWH01000005_1_106 or UAWH01000014_1_374.
- H2O + NAD + 3alpha,7alpha-Dihydroxy-5beta-cholestan-26-al ⇌ 2 H+ + NADH + 3alpha,7alpha-Dihydroxy-5beta-cholestanate in the cytosol. 3alpha,7alpha-Dihydroxy-5beta-cholestan-26-al:NAD+ oxidoreductase (EC 1.2.1.3), encoded by UAWH01000005_1_106 or UAWH01000014_1_374.
- H2O + NAD + 3,4-Dihydroxymandelaldehyde ⇌ 2 H+ + NADH + Dihydroxymandelic acid in the cytosol. 3,4-Dihydroxymandelaldehyde:NAD+ oxidoreductase (EC 1.2.1.3), encoded by UAWH01000005_1_106 or UAWH01000014_1_374.
- H2O + NAD + 3-Methoxy-4-hydroxyphenylglycolaldehyde ⇌ 2 H+ + NADH + Vanillylmandelic acid in the cytosol. 3-Methoxy-4-hydroxyphenylglycolaldehyde:NAD+ oxidoreductase (EC 1.2.1.3), encoded by UAWH01000005_1_106 or UAWH01000014_1_374.
- H2O + NAD + 5-Hydroxyindoleacetaldehyde ⇌ 2 H+ + NADH + 5-Hydroxyindoleacetate in the cytosol. 5-Hydroxyindoleacetaldehyde:NAD+ oxidoreductase (EC 1.2.1.3), encoded by UAWH01000005_1_106 or UAWH01000014_1_374.
- H2O + NAD + N4-Acetylaminobutanal ⇌ 2 H+ + NADH + 4-Acetamidobutanoate in the cytosol. N4-Acetylaminobutanal:NAD+ oxidoreductase (EC 1.2.1.3), encoded by UAWH01000005_1_106 or UAWH01000014_1_374.
- H2O + NAD + 2-Chloroethanal ⇌ 2 H+ + NADH + Chloroacetic acid in the cytosol. Chloroacetaldehyde:NAD+ oxidoreductase (EC 1.2.1.3), encoded by UAWH01000014_1_374.
- H2O + NAD + Perillaldehyde ⇌ 2 H+ + NADH + Perillic acid in the cytosol. Aldehyde:NAD+ oxidoreductase (EC 1.2.1.3), encoded by UAWH01000005_1_106 or UAWH01000014_1_374.
- H2O + NAD + octanal ⇌ 2 H+ + NADH + octanoate in the cytosol. 1-octanal dehydrogenase (NAD+) (EC 1.2.1.3), encoded by UAWH01000005_1_106 or UAWH01000014_1_374.
- H2O + NAD + 1-Octanal ⇌ 2 H+ + NADH + octanoate in the cytosol. fatty aldehyde dehydrogenase (EC 1.2.1.3), encoded by UAWH01000005_1_106 or UAWH01000014_1_374.
- H2O + NADP + Acetaldehyde → 2 H+ + NADPH + Acetate in the cytosol. aldehyde dehydrogenase, putative / antiquitin, putative (EC 1.2.1.3), encoded by UAWH01000005_1_106 or UAWH01000014_1_374.
- H2O + NAD + 3-Butyn-1-al ⇌ 2 H+ + NADH + 3-Butynoate in the cytosol. 3-Butyn-1-al:NAD+ oxidoreductase (EC 1.2.1.3), encoded by UAWH01000005_1_106 or UAWH01000014_1_374.
- H2O + NAD + 2-Oxopropanal → 2 H+ + Pyruvate + NADH in the cytosol. ALDEHYDE DEHYDROGENASE (EC 1.2.1.3), encoded by UAWH01000005_1_106 or UAWH01000014_1_374.

Genes: UAWH01000005_1_106, UAWH01000014_1_374